A KEGG organism pathway
Organism: Rickettsia rickettsii Morgan (Prokaryotes > Bacteria > Alphaproteobacteria > Rickettsia)
Genes are placed on KEGG's reference pathway by orthology. The organism may not use every step.

## Reaction sequence 1
1) Phosphatidate => CDP-diacylglycerol. CTP + Phosphatidate <=> Diphosphate + CDP-diacylglycerol (R01799, EC 2.7.7.41). Catalysed by phosphatidate cytidylyltransferase: RRM_03175.
2) CDP-diacylglycerol => Phosphatidylserine. CDP-diacylglycerol + L-Serine <=> CMP + Phosphatidylserine (R01800, EC 2.7.8.8). Catalysed by CDP-diacylglycerol---serine O-phosphatidyltransferase: RRM_01810.
3) Phosphatidylserine => Phosphatidylethanolamine. Phosphatidylserine <=> Phosphatidylethanolamine + CO2 (R02055, EC 4.1.1.65). Catalysed by phosphatidylserine decarboxylase: RRM_01805.

## Further reactions
* Phosphatidylcholine => Phosphatidate. Phosphatidylcholine + H2O <=> Phosphatidate + Choline (R01310, EC 3.1.4.4). Catalysed by phospholipase D: phosD (RRM_06510).
* sn-Glycerol 3-phosphate <=> Glycerone phosphate. sn-Glycerol 3-phosphate + NAD+ <=> Glycerone phosphate + NADH + H+ (R00842, EC 1.1.1.94). Catalysed by glycerol-3-phosphate dehydrogenase (NAD(P)+): RRM_03320.
* 1-Acyl-sn-glycerol 3-phosphate => Phosphatidate. Phosphatidate + CoA <=> 1-Acyl-sn-glycerol 3-phosphate + Acyl-CoA (R02241, EC 2.3.1.51). Catalysed by 1-acyl-sn-glycerol-3-phosphate acyltransferase: RRM_03790.
* sn-Glycerol 3-phosphate <=> Glycerone phosphate. sn-Glycerol 3-phosphate + NADP+ <=> Glycerone phosphate + NADPH + H+ (R00844, EC 1.1.1.94). Catalysed by glycerol-3-phosphate dehydrogenase (NAD(P)+): RRM_03320.
* Phosphatidylethanolamine => Phosphatidate. Phosphatidylethanolamine + H2O <=> Ethanolamine + Phosphatidate (R02051, EC 3.1.4.4). Catalysed by phospholipase D: phosD.
* 2-Acyl-sn-glycero-3-phosphoethanolamine => Phosphatidylethanolamine. Acyl-[acyl-carrier protein] + 2-Acyl-sn-glycero-3-phosphoethanolamine <=> Acyl-carrier protein + Phosphatidylethanolamine (R04864, EC 2.3.1.40). Catalysed by acyl-[acyl-carrier-protein]-phospholipid O-acyltransferase / long-chain-fatty-acid--[acyl-carrier-protein] ligase: RRM_04965.
* CDP-diacylglycerol => Phosphatidylglycerophosphate. CDP-diacylglycerol + sn-Glycerol 3-phosphate <=> CMP + Phosphatidylglycerophosphate (R01801, EC 2.7.8.5). Catalysed by CDP-diacylglycerol---glycerol-3-phosphate 3-phosphatidyltransferase: RRM_00480.
* Phosphatidylglycerophosphate => Phosphatidylglycerol. Phosphatidylglycerophosphate + H2O <=> Phosphatidylglycerol + Orthophosphate (R02029, EC 3.1.3.27). Catalysed by phosphatidylglycerophosphatase A: RRM_05980.

This pathway is Glycerophospholipid metabolism - Rickettsia rickettsii Morgan.
KEGG pathway rrm00564
Class: Metabolism > Lipid metabolism

## Modules complete in this genome
* Phosphatidylethanolamine (PE) biosynthesis, PA => PS => PE (M00093)
